Inorganic Ion Transport and Metabolism in Actinomyces gerencseriae DSM 6844
Subsystem of EMBL GEMs Actinomyces gerencseriae DSM 6844, a genome-scale metabolic model of Actinomyces gerencseriae DSM 6844. It holds 25 reactions and 10 genes.
The model file names no subsystems; reactions are grouped by the subsystem or pathway that their identifiers have in BiGG, VMH, KEGG or MetaCyc, so a group may be only a fragment of its pathway.

1. Calcium / sodium antiporter (1:1)
   Calcium [cytosol] + Sodium [periplasm] ⇌ Sodium [cytosol] + Calcium [periplasm]

2. Chloride transport out via proton antiport (2:1) (periplasm)
   H+ [cytosol] + 2 Chloride [periplasm] → 2 Chloride [cytosol] + H+ [periplasm]
   Genes: WP_051268894.1 or WP_084436357.1

3. Cobalt (Co+2) transport out via proton antiport (periplasm)
   Co2+ [cytosol] + H+ [periplasm] → H+ [cytosol] + Co2+ [periplasm]
   Genes: WP_026406319.1 or WP_026407383.1

4. FMNH2-dependent monooxygenase (sulfoacetate)
   Reduced FMN + O2 + Sulfoacetate → FMN + Glyoxylate + H+ + H2O + Sulfite  (cytosol)

5. Fe-enterobactin transport via ABC system (periplasm), EC 3.6.3.34
   ATP [cytosol] + H2O [cytosol] + Fe-enterobactin [periplasm] → ADP [cytosol] + Fe-enterobactin [cytosol] + H+ [cytosol] + Phosphate [cytosol]

6. Fe-enterobactin reduction (Fe(III)-unloading)
   2 Fe-enterobactin + Reduced FMN → 2 Enterochelin + 2 Fe2+ + FMN + 2 H+  (cytosol)

7. Iron (Fe+2) transport out via proton antiport (periplasm)
   Fe2+ [cytosol] + H+ [periplasm] → H+ [cytosol] + Fe2+ [periplasm]
   Genes: WP_026407383.1

8. Iron (II) transport via ABC system (periplasm)
   ATP [cytosol] + H2O [cytosol] + Fe2+ [periplasm] → ADP [cytosol] + Fe2+ [cytosol] + H+ [cytosol] + Phosphate [cytosol]
   Genes: WP_026406955.1 or WP_051269088.1

9. Iron (II) transport in via proton symport (periplasm)
   Fe2+ [periplasm] + H+ [periplasm] → Fe2+ [cytosol] + H+ [cytosol]
   Genes: WP_084436696.1

10. Enterochelin transport (secretion periplasm)
   Enterochelin [periplasm] + H+ [periplasm] → H+ [cytosol] + Enterochelin [extracellular space]

11. Potassium transport in via proton symport (periplasm)
   H+ [periplasm] + Potassium [periplasm] → H+ [cytosol] + Potassium [cytosol]
   Genes: WP_026407107.1

12. Magnesium (Mg+2) ABC transporter (ubtake, periplasm), EC 3.6.3.2
   ATP [cytosol] + H2O [cytosol] + Magnesium [periplasm] → ADP [cytosol] + H+ [cytosol] + Magnesium [cytosol] + Phosphate [cytosol]
   Genes: WP_034494448.1

13. Manganese (Mn+2) transport out via proton antiport (periplasm)
   Mn2+ [cytosol] + H+ [periplasm] → H+ [cytosol] + Mn2+ [periplasm]
   Genes: WP_026406319.1 or WP_026407383.1

14. Ammonia reversible transport (periplasm)
   Ammonium [periplasm] ⇌ Ammonium [cytosol]
   Genes: none (spontaneous)

15. Nickle (Ni+2) transport out via proton antiport (periplasm)
   Nickel [cytosol] + H+ [periplasm] → H+ [cytosol] + Nickel [periplasm]
   Genes: WP_026406319.1 or WP_026407383.1

16. Phosphate transport via ABC system (uptake, periplasm), EC 3.6.3.27
   ATP [cytosol] + H2O [cytosol] + Phosphate [periplasm] → ADP [cytosol] + H+ [cytosol] + 2 Phosphate [cytosol]

17. Salmochelin S4 Fe III transport via ABC system periplasm
   ATP [cytosol] + H2O [cytosol] + Salmochelin-S4-Fe-III [periplasm] → ADP [cytosol] + H+ [cytosol] + Phosphate [cytosol] + Salmochelin-S4-Fe-III [cytosol]

18. Salmochelin S4 Fe III reduction Fe III unloading
   Reduced FMN + 2 Salmochelin-S4-Fe-III → 2 Fe2+ + FMN + 2 H+ + 2 Salmochelin-S4  (cytosol)

19. Salmochelin S4 transport secretion periplasm
   H+ [periplasm] + Salmochelin-S4 [periplasm] → H+ [cytosol] + Salmochelin-S4 [extracellular space]

20. Sulfate transport in via proton symport (periplasm to cytoplasm)
   H+ [periplasm] + Sulfate [periplasm] → H+ [cytosol] + Sulfate [cytosol]

21. Zinc (Zn+2) transport out via proton antiport (periplasm)
   Zinc [cytosol] + H+ [periplasm] → H+ [cytosol] + Zinc [periplasm]
   Genes: WP_026406319.1 or WP_026407383.1

22. Cadmium (Cd+2) transport out via proton antiport (periplasm)
   Cadmium [cytosol] + H+ [periplasm] → H+ [cytosol] + Cadmium [periplasm]
   Genes: WP_026406319.1 or WP_026407383.1

23. Cadmium (+2) transport in via permease (no H+)
   Cadmium [periplasm] → Cadmium [cytosol]

24. Nitrite transport in via proton symport, reversible (periplasm)
   H+ [periplasm] + Nitrite [periplasm] ⇌ H+ [cytosol] + Nitrite [cytosol]
   Genes: WP_084436653.1

25. Nitrate transport in via nitrite antiport (periplasm)
   Nitrite [cytosol] + Nitrate [periplasm] → Nitrate [cytosol] + Nitrite [periplasm]
   Genes: WP_084436653.1